One subsystem of Lactobacillus plantarum strain TL2766 (Tjmoutinho/Lactobacillus), a genome-scale metabolic model of Lactiplantibacillus plantarum: 9 reactions and 20 genes.
The model file names no subsystems; reactions are grouped by the subsystem or pathway that their identifiers have in BiGG, VMH, KEGG or MetaCyc, so a group may be only a fragment of its pathway.

reaction | equation | compartment | EC | gene rule | PMID
(R)-Lactate:ferricytochrome-c 2-oxidoreductase | 2 Cytochrome c3+ + D-Lactate ⇌ Pyruvate + 2 H+ + 2 Cytochrome c2+ | cytosol | 1.1.2.4 | 1590_._270_._peg_._1731 or 1590_._270_._peg_._2020 | -
Pyruvate:oxygen 2-oxidoreductase (phosphorylating) | O2 + Phosphate + Pyruvate + H+ → CO2 + H2O2 + Acetylphosphate | cytosol | 1.2.3.3 | 1590_._270_._peg_._2039 or 1590_._270_._peg_._2041 or 1590_._270_._peg_._235 or 1590_._270_._peg_._2477 or 1590_._270_._peg_._2479 | -
ATP:pyruvate,water phosphotransferase | H2O + ATP + Pyruvate → Phosphate + AMP + Phosphoenolpyruvate + 3 H+ | cytosol | 2.7.9.2 | 1590_._270_._peg_._540 | -
(R)-Lactate:NAD+ oxidoreductase | NAD + D-Lactate ⇌ NADH + Pyruvate + H+ | cytosol | 1.1.1.28 | (1590_._270_._peg_._1731 or 1590_._270_._peg_._2020) or (1590_._270_._peg_._1731 or 1590_._270_._peg_._2020) | -
(S)-Lactate:ferricytochrome-c 2-oxidoreductase | 2 Cytochrome c3+ + L-Lactate ⇌ Pyruvate + 2 H+ + 2 Cytochrome c2+ | cytosol | 1.1.2.3 | 1590_._270_._peg_._1137 or 1590_._270_._peg_._1370 or 1590_._270_._peg_._1497 or 1590_._270_._peg_._2275 or 1590_._270_._peg_._983 | -
Acetyl-CoA:formate C-acetyltransferase | Acetyl-CoA + Formate ⇌ CoA + Pyruvate | cytosol | 2.3.1.54 | (1590_._270_._peg_._1206 or 1590_._270_._peg_._2668) or (1590_._270_._peg_._1205 or 1590_._270_._peg_._2670) | -
oxaloacetate carboxy-lyase (pyruvate-forming) | Oxaloacetate + H+ → CO2 + Pyruvate | cytosol | 1.1.1.38, 1.1.1.40, 4.1.1.112 | 1590_._270_._peg_._842 | -
(S)-malate:NAD+ oxidoreductase (decarboxylating) | NAD + L-Malate → NADH + CO2 + Pyruvate | cytosol | 1.1.1.38, 1.1.1.39 | 1590_._270_._peg_._1391 | -
(S)-Malate:NADP+ oxidoreductase(oxaloacetate-decarboxylating) | NADP + L-Malate → NADPH + CO2 + Pyruvate | cytosol | 1.1.1.40 | 1590_._270_._peg_._1373 | -

Genes: 1590_._270_._peg_._2039, 1590_._270_._peg_._2041, 1590_._270_._peg_._235, 1590_._270_._peg_._2477, 1590_._270_._peg_._2479, 1590_._270_._peg_._1731, 1590_._270_._peg_._2020, 1590_._270_._peg_._540, 1590_._270_._peg_._842, 1590_._270_._peg_._1137, 1590_._270_._peg_._1370, 1590_._270_._peg_._1497, 1590_._270_._peg_._2275, 1590_._270_._peg_._983, 1590_._270_._peg_._1391, 1590_._270_._peg_._1373, 1590_._270_._peg_._1206, 1590_._270_._peg_._2668, 1590_._270_._peg_._1205, 1590_._270_._peg_._2670

Subsystem: Pyruvate metabolism